A KEGG organism pathway
Organism: Chlamydia trachomatis RC-F(s)/852 (Prokaryotes > Bacteria > Chlamydiota > Chlamydia)
Genes are placed on KEGG's reference pathway by orthology. The organism may not use every step.

Reaction sequence 1
(1) ADP => dADP. dADP + Thioredoxin disulfide + H2O <=> Thioredoxin + ADP (R02017, EC 1.17.4.1). Catalysed by ribonucleoside-diphosphate reductase alpha chain: CTRC852_04635; ribonucleoside-diphosphate reductase beta chain: CTRC852_04640.
(2) dADP <=> dATP. ATP + dADP <=> ADP + dATP (R01137, EC 2.7.4.6). Catalysed by nucleoside-diphosphate kinase: ndk (CTRC852_02700).
(3) New starting compound: GDP => dGDP. dGDP + Thioredoxin disulfide + H2O <=> GDP + Thioredoxin (R02019, EC 1.17.4.1). Catalysed by ribonucleoside-diphosphate reductase alpha chain: CTRC852_04635; ribonucleoside-diphosphate reductase beta chain: CTRC852_04640.
(4) dGDP <=> dGTP. ATP + dGDP <=> ADP + dGTP (R01857, EC 2.7.4.6). Catalysed by nucleoside-diphosphate kinase: ndk.
(5) New starting compound: CDP => dCDP. dCDP + Thioredoxin disulfide + H2O <=> Thioredoxin + CDP (R02024, EC 1.17.4.1). Catalysed by ribonucleoside-diphosphate reductase alpha chain: CTRC852_04635; ribonucleoside-diphosphate reductase beta chain: CTRC852_04640.
(6) dCDP => dCTP. ATP + dCDP <=> ADP + dCTP (R02326, EC 2.7.4.6). Catalysed by nucleoside-diphosphate kinase: ndk.
(7) New starting compound: UDP => dUDP. dUDP + Thioredoxin disulfide + H2O <=> Thioredoxin + UDP (R02018, EC 1.17.4.1). Catalysed by ribonucleoside-diphosphate reductase alpha chain: CTRC852_04635; ribonucleoside-diphosphate reductase beta chain: CTRC852_04640.
(8) dUDP => dUTP. ATP + dUDP <=> ADP + dUTP (R02331, EC 2.7.4.6). Catalysed by nucleoside-diphosphate kinase: ndk.

Reaction sequence 2 (genes listed for only part of it)
(1) AMP => IMP. Reaction R00181. No gene is listed for this step.
(2) IMP => Inosine. IMP + H2O <=> Inosine + Orthophosphate (R01126, EC 3.1.3.5). Catalysed by 5'/3'-nucleotidase: surE (CTRC852_01160).
(3) From the substrate of step 1: AMP => Adenosine. AMP + H2O <=> Adenosine + Orthophosphate (R00183, EC 3.1.3.5). Catalysed by 5'/3'-nucleotidase: surE.
(4) Adenosine => Inosine. Adenosine + H2O <=> Inosine + Ammonia (R01560, EC 3.5.4.4). Catalysed by purine-nucleoside/S-methyl-5'-thioadenosine phosphorylase / adenosine deaminase: CTRC852_00300.
(5) Inosine <=> Hypoxanthine. Inosine + Orthophosphate <=> Hypoxanthine + alpha-D-Ribose 1-phosphate (R01863, EC 2.4.2.1). Catalysed by purine-nucleoside/S-methyl-5'-thioadenosine phosphorylase / adenosine deaminase: CTRC852_00300.
(6) Hypoxanthine => Xanthine. Reaction R01768 or R01769. No gene is listed for this step.
(7) Xanthine => Urate. Reaction R02103 or R02107. No gene is listed for this step.

Reaction sequence 3 (genes listed for only part of it)
(1) IMP => N6-(1,2-Dicarboxyethyl)-AMP. Reaction R01135. No gene is listed for this step.
(2) N6-(1,2-Dicarboxyethyl)-AMP => AMP. Reaction R01083. No gene is listed for this step.
(3) AMP <=> ADP. ATP + AMP <=> 2 ADP (R00127, EC 2.7.4.3). Catalysed by adenylate kinase: adk (CTRC852_00690).
(4) ADP <=> ATP. ATP + NDP <=> ADP + Nucleoside triphosphate (R00331, EC 2.7.4.6). Catalysed by nucleoside-diphosphate kinase: ndk.

Reaction sequence 4 (genes listed for only part of it)
(1) IMP => Xanthosine 5'-phosphate. Reaction R01130. No gene is listed for this step.
(2) Xanthosine 5'-phosphate => GMP. Reaction R01230 or R01231. No gene is listed for this step.
(3) GMP <=> GDP. ATP + GMP <=> ADP + GDP (R00332, EC 2.7.4.8). Catalysed by guanylate kinase: gmk (CTRC852_00160).
(4) GDP <=> GTP. ATP + GDP <=> ADP + GTP (R00330, EC 2.7.4.6). Catalysed by nucleoside-diphosphate kinase: ndk.

Reaction sequence 5 (genes listed for only part of it)
(1) GMP => Guanosine. GMP + H2O <=> Guanosine + Orthophosphate (R01227, EC 3.1.3.5). Catalysed by 5'/3'-nucleotidase: surE.
(2) Guanosine <=> Guanine. Guanosine + Orthophosphate <=> Guanine + alpha-D-Ribose 1-phosphate (R02147, EC 2.4.2.1). Catalysed by purine-nucleoside/S-methyl-5'-thioadenosine phosphorylase / adenosine deaminase: CTRC852_00300.
(3) Guanine => Xanthine. Reaction R01676. No gene is listed for this step.
(4) Xanthine => Urate. Reaction R02103 or R02107. No gene is listed for this step.

Further reactions
* AMP => Adenine. AMP + H2O <=> Adenine + D-Ribose 5-phosphate (R00182, EC 3.2.2.4). Catalysed by AMP nucleosidase: CTRC852_04220.
* dAMP <=> dADP. ATP + dAMP <=> ADP + dADP (R01547, EC 2.7.4.3). Catalysed by adenylate kinase: adk.
* dAMP <=> Deoxyadenosine. dAMP + H2O <=> Deoxyadenosine + Orthophosphate (R02088, EC 3.1.3.5). Catalysed by 5'/3'-nucleotidase: surE.
* Adenosine <=> Adenine. Adenosine + Orthophosphate <=> Adenine + alpha-D-Ribose 1-phosphate (R01561, EC 2.4.2.1). Catalysed by purine-nucleoside/S-methyl-5'-thioadenosine phosphorylase / adenosine deaminase: CTRC852_00300.
* Xanthosine 5'-phosphate => Xanthosine. Xanthosine 5'-phosphate + H2O <=> Xanthosine + Orthophosphate (R02719, EC 3.1.3.5). Catalysed by 5'/3'-nucleotidase: surE.
* dGTP => dGMP. dGTP + H2O <=> dGMP + Diphosphate (R01855, EC 3.6.1.-). Catalysed by XTP/dITP diphosphohydrolase: CTRC852_03245.
* dGMP <=> Deoxyguanosine. dGMP + H2O <=> Deoxyguanosine + Orthophosphate (R01968, EC 3.1.3.5). Catalysed by 5'/3'-nucleotidase: surE.
* dGMP <=> dGDP. ATP + dGMP <=> ADP + dGDP (R02090, EC 2.7.4.8). Catalysed by guanylate kinase: gmk.
* dZMP => dZDP. dZMP + ATP <=> dZDP + ADP (R12852, EC 2.7.4.8). Catalysed by guanylate kinase: gmk.
* dZDP => dZTP. dZDP + ATP <=> dZTP + ADP (R12853, EC 2.7.4.6). Catalysed by nucleoside-diphosphate kinase: ndk.
* IDP <=> ITP. ATP + IDP <=> ADP + ITP (R00722, EC 2.7.4.6). Catalysed by nucleoside-diphosphate kinase: ndk.
* ITP => IMP. ITP + H2O <=> IMP + Diphosphate (R00720, EC 3.6.1.66). Catalysed by XTP/dITP diphosphohydrolase: CTRC852_03245.
* XTP => Xanthosine 5'-phosphate. XTP + H2O <=> Xanthosine 5'-phosphate + Diphosphate (R02720, EC 3.6.1.66). Catalysed by XTP/dITP diphosphohydrolase: CTRC852_03245.
* dIDP <=> dITP. ATP + dIDP <=> ADP + dITP (R03530, EC 2.7.4.6). Catalysed by nucleoside-diphosphate kinase: ndk.
* dITP => 2'-Deoxyinosine 5'-phosphate. dITP + H2O <=> 2'-Deoxyinosine 5'-phosphate + Diphosphate (R03531, EC 3.6.1.66). Catalysed by XTP/dITP diphosphohydrolase: CTRC852_03245.
* 3'-AMP => Adenosine. 3'-AMP + H2O <=> Adenosine + Orthophosphate (R01562, EC 3.1.3.6). Catalysed by 5'/3'-nucleotidase: surE.
* Guanosine 3'-phosphate => Guanosine. Guanosine 3'-phosphate + H2O <=> Guanosine + Orthophosphate (R02148, EC 3.1.3.6). Catalysed by 5'/3'-nucleotidase: surE.

Name of this pathway: Purine metabolism - Chlamydia trachomatis RC-F(s)/852
KEGG pathway cthf00230
Class: Metabolism > Nucleotide metabolism

Modules complete in this genome
* Deoxyribonucleotide biosynthesis, ADP/GDP/CDP/UDP => dATP/dGTP/dCTP/dUTP (M00053)
